One subsystem of ecoli_k12_genome (kshitijtandon/fisabio-gapseq-workshop), a genome-scale metabolic model of an organism or community that the file does not name: 3 reactions and 4 genes.

1. L-Tryptophan:2-oxoglutarate aminotransferase, EC 2.6.1.1, 2.6.1.57, 2.6.1.27
   2-Oxoglutarate + L-Tryptophan <=> L-Glutamate + Indolepyruvate  (cytosol)
   Genes: NP_415448.1 or NP_418478.1

2. 5-Hydroxy-L-tryptophan:2-oxoglutarate aminotransferase, EC 2.6.1.1, 2.6.1.57, 2.6.1.27
   2-Oxoglutarate + 5-Hydroxy-L-tryptophan <=> L-Glutamate + 5-Hydroxyindolepyruvate  (cytosol)
   Genes: NP_415448.1 or NP_418478.1

3. 4-hydroxyphenylacetate carboxy-lyase, EC 4.1.1.83
   H+ + 4-Hydroxyphenylacetate => CO2 + p-Cresol  (cytosol)
   Genes: NP_415344.1 or NP_418386.1

Genes: NP_415448.1, NP_418478.1, NP_415344.1, NP_418386.1

Subsystem: L-tyrosine degradation IV (to 4-methylphenol)